Organism: Bacteroides clarus YIT 12056
Category: Metabolite Pathway / Metabolic
Propagated by homology from SMP0001767

Summary
Phospholipids are membrane components in E. coli. The major phospholipids of E. coli are phosphatidylethanolamine, phosphatidylglycerol, and cardiolipin. All phospholipids contain sn-glycerol-3-phosphate esterified with fatty acids at the sn-1 and sn-2 positions. The reaction starts from a glycerone phosphate (dihydroxyacetone phosphate) produced in glycolysis. The glycerone phosphate is transformed into an sn-glycerol 3-phosphate (glycerol 3 phosphate) by NADPH-driven glycerol-3-phosphate dehydrogenase. sn-Glycerol 3-phosphate is transformed to a 1-acyl-sn-glycerol 3-phosphate (lysophosphatidic acid). This can be achieved by an sn-glycerol-3-phosphate acyltransferase that interacts either with a long-chain acyl-CoA or with an acyl-[acp]. The 1-acyl-sn-glycerol 3-phosphate is transformed into a 1,2-diacyl-sn-glycerol 3-phosphate (phosphatidic acid) through a 1-acylglycerol-3-phosphate O-acyltransferase. This compound is then converted into a CPD-diacylglycerol through a CTP phosphatidate cytididyltransferase. CPD-diacylglycerol can be transformed either into an L-1-phosphatidylserine or an L-1-phosphatidylglycerol-phosphate through a phosphatidylserine synthase or a phosphatidylglycerophosphate synthase, respectively. The L-1-phosphatidylserine transforms into L-1-phosphatidylethanolamine through a phosphatidylserine decarboxylase. On the other hand, L-1-phosphatidylglycerol-phosphate gets transformed into an L-1-phosphatidyl-glycerol through a phosphatidylglycerophosphatase. These 2 products combine to produce a cardiolipin and an ethanolamine. The L-1 phosphatidyl-glycerol can also interact with cardiolipin synthase resulting in a glycerol and a cardiolipin.

Pathway: Phospholipid Biosynthesis CL(10:0/16:1(9Z)/10:0/16:1(9Z)) (SMP0557414)